Cardiolipin Biosynthesis CL(12:0/14:0/14:1(11Z)/22:0) (PW006138)

Organism: Saccharomyces cerevisiae S288C
Source: YMDB

Proteins:
Probable 1-acyl-sn-glycerol-3-phosphate acyltransferase (SLC1, YDL052C, P33333); Glycerol-3-phosphate O-acyltransferase 1 (GPT1, YBL011W, P32784); Glycerol-3-phosphate O-acyltransferase 2 (GPT2, YKR067W, P36148); Lysophospholipid acyltransferase (ALE1, YOR175C, Q08548); CDP-diacylglycerol--glycerol-3-phosphate 3-phosphatidyltransferase (PGS1, YCL004W, P25578); Phosphatidate cytidylyltransferase (CDS1, YBR029C, P38221); Cardiolipin synthase (CRD1, YDL142C, Q07560); Lipase 5 (TGL5, YOR081C, Q12043); Lipase 4 (TGL4, YKR089C, P36165); Phosphatidylglycerophosphatase GEP4, mitochondrial (GEP4, YHR100C, P38812); Taz1p (N1NWI7); Cld1p (N1P9W4); Mitochondrial distribution and morphology protein 35 (MDM35, YKL053C-A, O60200); Mitochondrial distribution and morphology protein 10 (MDM10, YAL010C, P18409); Maintenance of mitochondrial morphology protein 1 (MMM1, YLL006W, P41800); Mitochondrial distribution and morphology protein 34 (MDM34, YGL219C, P53083); Phosphatidate cytidylyltransferase, mitochondrial (TAM41, YGR046W, P53230); Protein UPS1, mitochondrial (UPS1, YLR193C, Q05776); Lysophosphatidic acid:oleoyl-CoA acyltransferase 1 (LOA1, YPR139C, Q06508); Mitochondrial distribution and morphology protein 12 (MDM12, YOL009C, Q92328)

Metabolites:
Coenzyme A; Glycerol 3-phosphate; Pyrophosphate; LPA(16:0/0:0); Cytidine triphosphate; Palmityl-CoA; Dihydroxyacetone phosphate; Cytidine monophosphate; NADPH; NADP; hexadec-2-enoyl-CoA; palmitoyl-CoA; hydron; water; phosphate; PA(16:0/16:1(9Z)); CL(12:0/14:0/14:1(11Z)/22:0); 1-MLCL(0:0/16:0/16:0/16:0); 2-MLCL(16:0/16:0/16:0/0:0); CDP-DG(12:0/14:0); CDP-DG(14:1(11Z)/22:0); PA(12:0/14:0); PGP(16:0/16:0); PG(16:0/16:0); Glycerone phosphate

Reactions of these enzymes among the pathway's metabolites:
1. PA(12:0/14:0) + Hydrogen Ion + Cytidine triphosphate => Pyrophosphate + CDP-DG(12:0/14:0); enzyme: Phosphatidate cytidylyltransferase (CDS1), Phosphatidate cytidylyltransferase, mitochondrial (TAM41)
2. CDP-DG(12:0/14:0) + Glycerol 3-phosphate => PGP(16:0/16:0) + Hydrogen Ion + Cytidine monophosphate; enzyme: CDP-diacylglycerol--glycerol-3-phosphate 3-phosphatidyltransferase (PGS1)
3. PGP(16:0/16:0) + water => phosphate + PG(16:0/16:0); enzyme: Phosphatidylglycerophosphatase GEP4, mitochondrial (GEP4)
4. PG(16:0/16:0) + CDP-DG(14:1(11Z)/22:0) => Cytidine monophosphate + Hydrogen Ion + CL(12:0/14:0/14:1(11Z)/22:0); enzyme: Cardiolipin synthase (CRD1)
5. CL(12:0/14:0/14:1(11Z)/22:0) => 1-MLCL(0:0/16:0/16:0/16:0); enzyme: Cld1p (N1P9W4)
6. 2-MLCL(16:0/16:0/16:0/0:0) => CL(12:0/14:0/14:1(11Z)/22:0); enzyme: Taz1p (N1NWI7)